One subsystem of Lactobacillus helveticus CIRM-BIA 103 (Tjmoutinho/Lactobacillus), a genome-scale metabolic model of Lactobacillus helveticus: 8 reactions and 11 genes.
The model file names no subsystems; reactions are grouped by the subsystem or pathway that their identifiers have in BiGG, VMH, KEGG or MetaCyc, so a group may be only a fragment of its pathway.

1. (R)-Lactate:ferricytochrome-c 2-oxidoreductase, EC 1.1.2.4
   2 Cytochrome c3+ + D-Lactate <-> Pyruvate + 2 H+ + 2 Cytochrome c2+  (cytosol)
   Genes: 1226332_._3_._peg_._1658

2. (R)-Lactate:NAD+ oxidoreductase, EC 1.1.1.28
   NAD + D-Lactate <-> NADH + Pyruvate + H+  (cytosol)
   Genes: 1226332_._3_._peg_._1658 or 1226332_._3_._peg_._1658

3. (S)-Lactate:ferricytochrome-c 2-oxidoreductase, EC 1.1.2.3
   2 Cytochrome c3+ + L-Lactate <-> Pyruvate + 2 H+ + 2 Cytochrome c2+  (cytosol)
   Genes: 1226332_._3_._peg_._1493 or 1226332_._3_._peg_._215 or 1226332_._3_._peg_._356

4. phosphate:oxaloacetate carboxy-lyase (adding phosphate;phosphoenolpyruvate-forming), EC 4.1.1.31
   Phosphate + Oxaloacetate + H+ <-> H2O + CO2 + Phosphoenolpyruvate  (cytosol)
   Genes: 1226332_._3_._peg_._1090 or 1226332_._3_._peg_._1173

5. oxaloacetate carboxy-lyase (pyruvate-forming), EC 1.1.1.38, 1.1.1.40, 4.1.1.112
   Oxaloacetate + H+ -> CO2 + Pyruvate  (cytosol)
   Genes: 1226332_._3_._peg_._2122

6. diphosphate:acetate phosphotransferase, EC 2.7.2.12
   PPi + Acetate <-> Phosphate + Acetylphosphate  (cytosol)
   Genes: 1226332_._3_._peg_._940 or 1226332_._3_._peg_._941

7. (S)-lactate acetaldehyde-lyase (formate-forming), EC 4.1.2.36
   L-Lactate <-> Formate + Acetaldehyde  (cytosol)
   Genes: 1226332_._3_._peg_._1965 or 1226332_._3_._peg_._1966

8. Pyruvaldehyde:NAD+ oxidoreductase, EC 1.2.1.22, 1.2.1.23, 1.2.1.3
   H2O + NAD + 2-Oxopropanal -> NADH + Pyruvate + 2 H+  (cytosol)

Subsystem: Pyruvate metabolism